2702.528 (emmamglass/bacterialvaginosis_interactions): Cysteine and methionine metabolism
Organism: Gardnerella vaginalis
25 reactions and 32 genes.
The model file names no subsystems; reactions are grouped by the subsystem or pathway that their identifiers have in BiGG, VMH, KEGG or MetaCyc, so a group may be only a fragment of its pathway.
Gene identifiers with a prefix, such as lre:Lreu_1394, appear to be sequence matches in KEGG and can belong to other species.

- 3-Mercaptolactate + NAD <-> Mercaptopyruvate + NADH + H+ in the cytosol. 3-Mercaptolactate:NAD+ oxidoreductase (EC 1.1.1.27), encoded by lre:Lreu_1394 or lrr:N134_01005 or lrt:LRI_0694 or lrt:LRI_1194 or lru:HMPREF0538_21969.
- L-Glutamate + Mercaptopyruvate <-> 2-Oxoglutarate + L-Cysteine in the cytosol. CGT (EC 2.6.1.1, 2.6.1.3), encoded by barb:AOA66_0838.
- L-Cysteate + 2-Oxoglutarate <-> 3-Sulfopyruvate + L-Glutamate in the cytosol. L-Cysteate:2-oxoglutarate aminotransferase (EC 2.6.1.1), encoded by barb:AOA66_0838.
- 3-Sulfinoalanine + 2-Oxoglutarate <-> 3-Sulfinopyruvate + L-Glutamate in the cytosol. 3-Sulfino-L-Alanine:2-Oxoglutarate Aminotransferase (EC 2.6.1.1), encoded by barb:AOA66_0838.
- 4-methylthio 2-oxobutyrate + L-Glutamate <-> 2-Oxoglutarate + L-Methionine in the cytosol. 2-keto-4-methylthiobutyrate transamination (EC 2.6.1.5, 2.6.1.57), encoded by mdv:C5Q96_00430.
- L-Methionine + trdox + H2O <-> L-Methionine S-oxide + trdrd in the cytosol. L-methionine:oxidized-thioredoxin S-oxidoreductase (EC 1.8.4.13, 1.8.4.14), encoded by lor:AYI71_01735.
- H2O + ATP + L-Methionine -> Phosphate + PPi + S-Adenosyl-L-methionine + H+ in the cytosol. Methionine Adenosyltransferase (EC 2.5.1.6), encoded by lre:Lreu_1296 or gvg:HMPREF0421_20762.
- S-Adenosyl-L-methionine + DNA cytosine <-> S-Adenosyl-homocysteine + DNA 5-methylcytosine + H+ in the cytosol. DNA (cytosine-5-)-methyltransferase (EC 2.1.1.37), encoded by sgq:SGLAD_v1c04160 or ank:AnaeK_3948 or mani:DP067_03585 or amij:EQM06_00700 or lkl:DKL58_00100 or ral:Rumal_2514 or echg:FY206_05140.
- H2O + S-Adenosyl-homocysteine <-> S-Ribosylhomocysteine + Adenine in the cytosol. S-Adenosyl-L-homocysteine homocysteinylribohydrolase (EC 3.2.2.9), encoded by gvh:HMPREF9231_1176 or bagr:BA6348_10110 or lre:Lreu_0602.
- H2O + 5-Methylthioadenosine <-> 5-Methylthio-D-ribose + Adenine in the cytosol. 5'-methylthioadenosine nucleosidase (EC 3.2.2.16, 3.2.2.9), encoded by gvh:HMPREF9231_1176 or bagr:BA6348_10110 or lre:Lreu_0602.
- methylthioribose-1-phosphate + Adenine -> Phosphate + 5-Methylthioadenosine in the cytosol. S-Methyl-5'-Thioadenosine:Phosphate S-Methyl-5-Thio-Alpha-D-Ribosyl-Transferase (EC 2.4.2.28), encoded by thef:E1B22_09150.
- H2O + L-Cysteine -> NH3 + Pyruvate + H+ + H2S in the cytosol. L-Cysteine Hydrogen-Sulfide-Lyase (Deaminating; Pyruvate-Forming) (EC 4.1.99.1, 4.4.1.1, 4.4.1.28), encoded by lre:Lreu_1912 or lre:Lreu_0293 or lff:LBFF_0855.
- L-Cystine + H2O <-> Thiocysteine + NH3 + Pyruvate in the cytosol. L-Cystine L-Cysteine-Lyase (Deaminating) (EC 4.4.1.1, 4.4.1.8), encoded by lre:Lreu_1912 or lre:Lreu_0293 or lff:LBFF_0855.
- H2S + O-Acetyl-L-homoserine -> Homocysteine + Acetate in the cytosol. O-Acetyl-L-Homoserine:Hydrogen Sulfide S-(3-Amino-3-Carboxypropyl)Transferase (EC 2.5.1.49, 4.2.99.10), encoded by lpg:BB562_05050.
- 5-Methyltetrahydropteroyltri-L-glutamate + Homocysteine -> Tetrahydropteroyltri-L-glutamate + L-Methionine in the cytosol. 5-Methyltetrahydropteroyltriglutamate---Homocysteine S-Methyltransferase (EC 2.1.1.14), encoded by lgn:ABM34_06415 or lff:LBFF_0396.
- Homocystine + 2 GSH <-> Oxidized glutathione + 2 Homocysteine in the cytosol. Glutathione:homocystine oxidoreductase (EC 1.8.4.1), no gene assigned.
- H2S + O-Acetyl-L-serine -> Acetate + L-Cysteine in the cytosol. Cysteine Synthase (EC 2.5.1.47, 2.5.1.65), encoded by pfla:Pflav_073950.
- L-Cysteine + O-Acetyl-L-homoserine -> Acetate + H+ + Cystathionine in the cytosol. O-Acetyl-L-Homoserine Succinate-Lyase (Adding Cysteine) (EC 2.5.1.48), encoded by lor:AYI71_14770.
- L-Cysteine + O-Succinyl-L-homoserine -> Succinate + H+ + (2R)-2-azaniumyl-4-{[(2R)-2-azaniumyl-2-carboxylatoethyl]sulfanyl}butanoate in the cytosol. O-Succinylhomoserine (Thiol)-Lyase (EC 2.5.1.48, 4.2.99.9), encoded by lor:AYI71_14770.
- (2R)-2-azaniumyl-4-{[(2R)-2-azaniumyl-2-carboxylatoethyl]sulfanyl}butanoate + H2O -> NH3 + Pyruvate + Homocysteine in the cytosol. Beta-cystathionase (EC 4.4.1.8), encoded by lre:Lreu_1912 or lre:Lreu_0293 or lff:LBFF_0855.
- NAD + 2 L-Cysteine <-> NADH + H+ + L-Cystine in the cytosol. L-Cysteine:Nad+ Oxidoreductase (EC 1.8.1.6), no gene assigned.
- L-Homoserine + Succinyl-CoA -> O-Succinyl-L-homoserine + CoA in the cytosol. Homoserine O-Succinyltransferase (EC 2.3.1.46), encoded by mcub:MCBB_1047 or lkf:DNL43_08255.
- H2O + O-Succinyl-L-homoserine -> NH3 + Succinate + H+ + 2-Oxobutyrate in the cytosol. METBALT-RXN (EC 2.5.1.48, 4.3.1.-), encoded by lor:AYI71_14770.
- Acetyl-CoA + L-Homoserine -> O-Acetyl-L-homoserine + CoA in the cytosol. Acetyl-CoA:L-homoserine O-acetyltransferase (EC 2.3.1.31), encoded by mcub:MCBB_1047 or lkf:DNL43_08255.
- L-Serine + Acetyl-CoA <-> O-Acetyl-L-serine + CoA in the cytosol. Serine Acetyltransferase (EC 2.3.1.30), encoded by mpl:Mpal_1220.

Genes: lre:Lreu_1394, lrr:N134_01005, lrt:LRI_0694, lrt:LRI_1194, lru:HMPREF0538_21969, lor:AYI71_01735, sgq:SGLAD_v1c04160, ank:AnaeK_3948, mani:DP067_03585, amij:EQM06_00700, lkl:DKL58_00100, ral:Rumal_2514, echg:FY206_05140, gvh:HMPREF9231_1176, bagr:BA6348_10110, lre:Lreu_0602, mcub:MCBB_1047, lkf:DNL43_08255, mpl:Mpal_1220, barb:AOA66_0838, lpg:BB562_05050, lgn:ABM34_06415, lff:LBFF_0396, pfla:Pflav_073950, lre:Lreu_1296, gvg:HMPREF0421_20762, thef:E1B22_09150, lre:Lreu_1912, lre:Lreu_0293, lff:LBFF_0855, lor:AYI71_14770, mdv:C5Q96_00430